Purine metabolism - Mycobacterium tuberculosis HKBS1
KEGG pathway mtq00230
Organism: Mycobacterium tuberculosis HKBS1 (Prokaryotes > Bacteria > Actinomycetota > Mycobacterium)
Genes are placed on KEGG's reference pathway by orthology. The organism may not use every step.
Class: Metabolism > Nucleotide metabolism

De novo purine biosynthesis, PRPP + glutamine => IMP (module M00048, complete in this genome)
(1) 5-Phospho-alpha-D-ribose 1-diphosphate + L-Glutamine => 5-Phosphoribosylamine. 5-Phosphoribosylamine + Diphosphate + L-Glutamate <=> L-Glutamine + 5-Phospho-alpha-D-ribose 1-diphosphate + H2O (R01072, EC 2.4.2.14). Catalysed by amidophosphoribosyltransferase: purF (HKBS1_0849).
(2) 5-Phosphoribosylamine => 5'-Phosphoribosylglycinamide. ATP + 5-Phosphoribosylamine + Glycine <=> ADP + Orthophosphate + 5'-Phosphoribosylglycinamide (R04144, EC 6.3.4.13). Catalysed by phosphoribosylamine---glycine ligase: purD (HKBS1_0811).
(3) 5'-Phosphoribosylglycinamide => 5'-Phosphoribosyl-N-formylglycinamide. 10-Formyltetrahydrofolate + 5'-Phosphoribosylglycinamide <=> Tetrahydrofolate + 5'-Phosphoribosyl-N-formylglycinamide (R04325, EC 2.1.2.2). Catalysed by phosphoribosylglycinamide formyltransferase 1: purN (HKBS1_1006). Alternatively: Formate + ATP + 5'-Phosphoribosylglycinamide <=> ADP + Orthophosphate + 5'-Phosphoribosyl-N-formylglycinamide (R06974, EC 6.3.1.21). Catalysed by phosphoribosylglycinamide formyltransferase 2: purT (HKBS1_0404).
(4) 5'-Phosphoribosyl-N-formylglycinamide => 2-(Formamido)-N1-(5'-phosphoribosyl)acetamidine. ATP + 5'-Phosphoribosyl-N-formylglycinamide + L-Glutamine + H2O <=> ADP + Orthophosphate + 2-(Formamido)-N1-(5'-phosphoribosyl)acetamidine + L-Glutamate (R04463, EC 6.3.5.3). Catalysed by phosphoribosylformylglycinamidine synthase subunit PurS: HKBS1_0828; phosphoribosylformylglycinamidine synthase subunit PurQ / glutaminase: purG (HKBS1_0829); phosphoribosylformylglycinamidine synthase subunit PurL: purL (HKBS1_0844).
(5) 2-(Formamido)-N1-(5'-phosphoribosyl)acetamidine => Aminoimidazole ribotide. ATP + 2-(Formamido)-N1-(5'-phosphoribosyl)acetamidine <=> ADP + Orthophosphate + Aminoimidazole ribotide (R04208, EC 6.3.3.1). Catalysed by phosphoribosylformylglycinamidine cyclo-ligase: purM (HKBS1_0850).
(6) Aminoimidazole ribotide => 5-Carboxyamino-1-(5-phospho-D-ribosyl)imidazole. ATP + Aminoimidazole ribotide + HCO3- <=> ADP + Orthophosphate + 5-Carboxyamino-1-(5-phospho-D-ribosyl)imidazole (R07404, EC 6.3.4.18). Catalysed by 5-(carboxyamino)imidazole ribonucleotide synthase: purK (HKBS1_3465).
(7) 5-Carboxyamino-1-(5-phospho-D-ribosyl)imidazole <=> 1-(5-Phospho-D-ribosyl)-5-amino-4-imidazolecarboxylate (R07405, EC 5.4.99.18). Catalysed by 5-(carboxyamino)imidazole ribonucleotide mutase: purE (HKBS1_3463).
(8) 1-(5-Phospho-D-ribosyl)-5-amino-4-imidazolecarboxylate <=> 1-(5'-Phosphoribosyl)-5-amino-4-(N-succinocarboxamide)-imidazole. ATP + 1-(5-Phospho-D-ribosyl)-5-amino-4-imidazolecarboxylate + L-Aspartate <=> ADP + Orthophosphate + 1-(5'-Phosphoribosyl)-5-amino-4-(N-succinocarboxamide)-imidazole (R04591, EC 6.3.2.6). Catalysed by phosphoribosylaminoimidazole-succinocarboxamide synthase: purC (HKBS1_0819).
(9) 1-(5'-Phosphoribosyl)-5-amino-4-(N-succinocarboxamide)-imidazole <=> 1-(5'-Phosphoribosyl)-5-amino-4-imidazolecarboxamide. 1-(5'-Phosphoribosyl)-5-amino-4-(N-succinocarboxamide)-imidazole <=> Fumarate + 1-(5'-Phosphoribosyl)-5-amino-4-imidazolecarboxamide (R04559, EC 4.3.2.2). Catalysed by adenylosuccinate lyase: purB (HKBS1_0816).
(10) 1-(5'-Phosphoribosyl)-5-amino-4-imidazolecarboxamide => 1-(5'-Phosphoribosyl)-5-formamido-4-imidazolecarboxamide. 10-Formyltetrahydrofolate + 1-(5'-Phosphoribosyl)-5-amino-4-imidazolecarboxamide <=> Tetrahydrofolate + 1-(5'-Phosphoribosyl)-5-formamido-4-imidazolecarboxamide (R04560, EC 2.1.2.3). Catalysed by phosphoribosylaminoimidazolecarboxamide formyltransferase / IMP cyclohydrolase: purH (HKBS1_1007).
(11) 1-(5'-Phosphoribosyl)-5-formamido-4-imidazolecarboxamide <=> IMP. IMP + H2O <=> 1-(5'-Phosphoribosyl)-5-formamido-4-imidazolecarboxamide (R01127, EC 3.5.4.10). Catalysed by phosphoribosylaminoimidazolecarboxamide formyltransferase / IMP cyclohydrolase: purH.

Guanine ribonucleotide biosynthesis, IMP => GDP,GTP (module M00050, complete in this genome)
(1) IMP => Xanthosine 5'-phosphate. IMP + NAD+ + H2O <=> Xanthosine 5'-phosphate + NADH + H+ (R01130, EC 1.1.1.205). Catalysed by IMP dehydrogenase: guaB3 (HKBS1_3611), guaB2 (HKBS1_3612).
(2) Xanthosine 5'-phosphate => GMP. ATP + Xanthosine 5'-phosphate + Ammonia <=> AMP + Diphosphate + GMP (R01230, EC 6.3.5.2). Catalysed by GMP synthase (glutamine-hydrolysing): guaA (HKBS1_3597). Alternatively: ATP + Xanthosine 5'-phosphate + L-Glutamine + H2O <=> AMP + Diphosphate + GMP + L-Glutamate (R01231, EC 6.3.5.2). Catalysed by GMP synthase (glutamine-hydrolysing): guaA.
(3) GMP <=> GDP. ATP + GMP <=> ADP + GDP (R00332, EC 2.7.4.8). Catalysed by guanylate kinase: gmk (HKBS1_1483).
(4) GDP <=> GTP. ATP + GDP <=> ADP + GTP (R00330, EC 2.7.4.6). Catalysed by nucleoside-diphosphate kinase: ndk (HKBS1_2591).

Adenine ribonucleotide biosynthesis, IMP => ADP,ATP (module M00049, complete in this genome)
(1) IMP => N6-(1,2-Dicarboxyethyl)-AMP. GTP + IMP + L-Aspartate <=> GDP + Orthophosphate + N6-(1,2-Dicarboxyethyl)-AMP (R01135, EC 6.3.4.4). Catalysed by adenylosuccinate synthase: purA (HKBS1_0373).
(2) N6-(1,2-Dicarboxyethyl)-AMP => AMP. N6-(1,2-Dicarboxyethyl)-AMP <=> Fumarate + AMP (R01083, EC 4.3.2.2). Catalysed by adenylosuccinate lyase: purB.
(3) AMP <=> ADP. ATP + AMP <=> 2 ADP (R00127, EC 2.7.4.3). Catalysed by adenylate kinase: adk (HKBS1_0769).
(4) ADP <=> ATP. ATP + NDP <=> ADP + Nucleoside triphosphate (R00331, EC 2.7.4.6). Catalysed by nucleoside-diphosphate kinase: ndk.

Deoxyribonucleotide biosynthesis, ADP/GDP/CDP/UDP => dATP/dGTP/dCTP/dUTP (module M00053, complete in this genome)
(1) ADP => dADP. dADP + Thioredoxin disulfide + H2O <=> Thioredoxin + ADP (R02017, EC 1.17.4.1). Catalysed by ribonucleoside-diphosphate reductase alpha chain: HKBS1_0594, nrdE (HKBS1_3217); ribonucleoside-diphosphate reductase beta chain: nrdB (HKBS1_0249), nrdF1 (HKBS1_2087), nrdF2 (HKBS1_3214).
(2) dADP <=> dATP. ATP + dADP <=> ADP + dATP (R01137, EC 2.7.4.6). Catalysed by nucleoside-diphosphate kinase: ndk.
(3) New starting compound: GDP => dGDP. dGDP + Thioredoxin disulfide + H2O <=> GDP + Thioredoxin (R02019, EC 1.17.4.1). Catalysed by ribonucleoside-diphosphate reductase alpha chain: HKBS1_0594, nrdE; ribonucleoside-diphosphate reductase beta chain: nrdB, nrdF1, nrdF2.
(4) dGDP <=> dGTP. ATP + dGDP <=> ADP + dGTP (R01857, EC 2.7.4.6). Catalysed by nucleoside-diphosphate kinase: ndk.
(5) New starting compound: CDP => dCDP. dCDP + Thioredoxin disulfide + H2O <=> Thioredoxin + CDP (R02024, EC 1.17.4.1). Catalysed by ribonucleoside-diphosphate reductase alpha chain: HKBS1_0594, nrdE; ribonucleoside-diphosphate reductase beta chain: nrdB, nrdF1, nrdF2.
(6) dCDP => dCTP. ATP + dCDP <=> ADP + dCTP (R02326, EC 2.7.4.6). Catalysed by nucleoside-diphosphate kinase: ndk.
(7) New starting compound: UDP => dUDP. dUDP + Thioredoxin disulfide + H2O <=> Thioredoxin + UDP (R02018, EC 1.17.4.1). Catalysed by ribonucleoside-diphosphate reductase alpha chain: HKBS1_0594, nrdE; ribonucleoside-diphosphate reductase beta chain: nrdB, nrdF1, nrdF2.
(8) dUDP => dUTP. ATP + dUDP <=> ADP + dUTP (R02331, EC 2.7.4.6). Catalysed by nucleoside-diphosphate kinase: ndk.

Further reactions
  Adenosine => Inosine. Adenosine + H2O <=> Inosine + Ammonia (R01560, EC 3.5.4.4). Catalysed by adenosine deaminase: add (HKBS1_3503); purine-nucleoside/S-methyl-5'-thioadenosine phosphorylase / adenosine deaminase: yfiH (HKBS1_2275).
  Inosine <=> Hypoxanthine. Inosine + Orthophosphate <=> Hypoxanthine + alpha-D-Ribose 1-phosphate (R01863, EC 2.4.2.1). Catalysed by purine-nucleoside phosphorylase: deoD (HKBS1_3495); purine-nucleoside/S-methyl-5'-thioadenosine phosphorylase / adenosine deaminase: yfiH.
  Guanosine <=> Guanine. Guanosine + Orthophosphate <=> Guanine + alpha-D-Ribose 1-phosphate (R02147, EC 2.4.2.1). Catalysed by purine-nucleoside phosphorylase: deoD; purine-nucleoside/S-methyl-5'-thioadenosine phosphorylase / adenosine deaminase: yfiH.
  D-Ribose 5-phosphate => 5-Phospho-alpha-D-ribose 1-diphosphate. ATP + D-Ribose 5-phosphate <=> AMP + 5-Phospho-alpha-D-ribose 1-diphosphate (R01049, EC 2.7.6.1). Catalysed by ribose-phosphate pyrophosphokinase: prsA (HKBS1_1071).
  1-(5'-Phosphoribosyl)-5-amino-4-imidazolecarboxamide <=> 5-Amino-4-imidazolecarboxyamide. 1-(5'-Phosphoribosyl)-5-amino-4-imidazolecarboxamide + Diphosphate <=> 5-Amino-4-imidazolecarboxyamide + 5-Phospho-alpha-D-ribose 1-diphosphate (R04378, EC 2.4.2.7). Catalysed by adenine phosphoribosyltransferase: apt (HKBS1_2733).
  Hypoxanthine => IMP. IMP + Diphosphate <=> Hypoxanthine + 5-Phospho-alpha-D-ribose 1-diphosphate (R01132, EC 2.4.2.8). Catalysed by hypoxanthine phosphoribosyltransferase: hpt (HKBS1_3837).
  Adenine <=> Deoxyadenosine. Deoxyadenosine + Orthophosphate <=> Adenine + 2-Deoxy-D-ribose 1-phosphate (R02557, EC 2.4.2.1). Catalysed by purine-nucleoside phosphorylase: deoD.
  dAMP <=> dADP. ATP + dAMP <=> ADP + dADP (R01547, EC 2.7.4.3). Catalysed by adenylate kinase: adk.
  Deoxyadenosine => Deoxyinosine. Deoxyadenosine + H2O <=> Deoxyinosine + Ammonia (R02556, EC 3.5.4.4). Catalysed by adenosine deaminase: add.
  Deoxyinosine <=> Hypoxanthine. Deoxyinosine + Orthophosphate <=> Hypoxanthine + 2-Deoxy-D-ribose 1-phosphate (R02748, EC 2.4.2.1). Catalysed by purine-nucleoside phosphorylase: deoD.
  AMP <=> Adenine. AMP + Diphosphate <=> Adenine + 5-Phospho-alpha-D-ribose 1-diphosphate (R00190, EC 2.4.2.7). Catalysed by adenine phosphoribosyltransferase: apt.
  Inosine => Hypoxanthine. Inosine + H2O <=> Hypoxanthine + D-Ribose (R01770, EC 3.2.2.1). Catalysed by purine nucleosidase: iunH (HKBS1_3593).
  Adenosine <=> AMP. ATP + Adenosine <=> ADP + AMP (R00185, EC 2.7.1.20). Catalysed by adenosine kinase: cbhK (HKBS1_2328).
  Adenosine => Adenine. Adenosine + H2O <=> Adenine + D-Ribose (R01245, EC 3.2.2.1). Catalysed by purine nucleosidase: iunH.
  Adenosine <=> Adenine. Adenosine + Orthophosphate <=> Adenine + alpha-D-Ribose 1-phosphate (R01561, EC 2.4.2.1). Catalysed by purine-nucleoside phosphorylase: deoD; purine-nucleoside/S-methyl-5'-thioadenosine phosphorylase / adenosine deaminase: yfiH.
  Xanthine => Xanthosine 5'-phosphate. Xanthosine 5'-phosphate + Diphosphate <=> Xanthine + 5-Phospho-alpha-D-ribose 1-diphosphate (R02142, EC 2.4.2.8). Catalysed by hypoxanthine phosphoribosyltransferase: hpt.
  Xanthosine => Xanthine. Xanthosine + H2O <=> Xanthine + D-Ribose (R02143, EC 3.2.2.1). Catalysed by purine nucleosidase: iunH.
  Xanthosine <=> Xanthine. Xanthosine + Orthophosphate <=> Xanthine + alpha-D-Ribose 1-phosphate (R02297, EC 2.4.2.1). Catalysed by purine-nucleoside phosphorylase: deoD.
  Urea => HCO3- + Ammonia. Urea + 2 H2O <=> HCO3- + 2 Ammonia (R13420, EC 3.5.1.5). Catalysed by urease subunit alpha: ureC (HKBS1_1943); urease subunit beta: ureB (HKBS1_1942); urease subunit gamma: ureA (HKBS1_1941).
  ADP => P1,P4-Bis(5'-adenosyl)tetraphosphate. ADP + ATP <=> Orthophosphate + P1,P4-Bis(5'-adenosyl)tetraphosphate (R00126, EC 2.7.7.53). Catalysed by ATP adenylyltransferase: HKBS1_2763.
  ATP => AMP. ATP + H2O <=> AMP + Diphosphate (R00087, EC 3.6.1.9). Catalysed by nucleoside triphosphate diphosphatase: mazG (HKBS1_1075).
  ATP => 3',5'-Cyclic AMP. ATP <=> 3',5'-Cyclic AMP + Diphosphate (R00089, EC 4.6.1.1). Catalysed by adenylate cyclase: HKBS1_1347, cya (HKBS1_1718), HKBS1_3859.
  3',5'-Cyclic AMP => AMP. 3',5'-Cyclic AMP + H2O <=> AMP (R00191, EC 3.1.4.53). Catalysed by 3',5'-cyclic-AMP phosphodiesterase: HKBS1_0846.
  GMP => IMP. IMP + Ammonia + NADP+ <=> GMP + NADPH + H+ (R01134, EC 1.7.1.7). Catalysed by GMP reductase: guaB1 (HKBS1_1936).
  Guanosine => Guanine. Guanosine + H2O <=> Guanine + D-Ribose (R01677, EC 3.2.2.1). Catalysed by purine nucleosidase: iunH.
  Guanine => GMP. GMP + Diphosphate <=> Guanine + 5-Phospho-alpha-D-ribose 1-diphosphate (R01229, EC 2.4.2.8). Catalysed by hypoxanthine phosphoribosyltransferase: hpt.
  dGTP => dGMP. dGTP + H2O <=> dGMP + Diphosphate (R01855, EC 3.6.1.-). Catalysed by XTP/dITP diphosphohydrolase: HKBS1_1429.
  dGMP <=> dGDP. ATP + dGMP <=> ADP + dGDP (R02090, EC 2.7.4.8). Catalysed by guanylate kinase: gmk.
  N6-Succino-2-amino-2'-deoxyadenylate => dZMP. N6-Succino-2-amino-2'-deoxyadenylate <=> dZMP + Fumarate (R12851, EC 4.3.2.2). Catalysed by adenylosuccinate lyase: purB.
  dZMP => dZDP. dZMP + ATP <=> dZDP + ADP (R12852, EC 2.7.4.8). Catalysed by guanylate kinase: gmk.
  dZDP => dZTP. dZDP + ATP <=> dZTP + ADP (R12853, EC 2.7.4.6). Catalysed by nucleoside-diphosphate kinase: ndk.
  Deoxyguanosine <=> Guanine. Deoxyguanosine + Orthophosphate <=> Guanine + 2-Deoxy-D-ribose 1-phosphate (R01969, EC 2.4.2.1). Catalysed by purine-nucleoside phosphorylase: deoD.
  dGTP => Deoxyguanosine. dGTP + H2O <=> Deoxyguanosine + Triphosphate (R01856, EC 3.1.5.1). Catalysed by dGTPase: dgt (HKBS1_2479).
  GTP => GMP. GTP + H2O <=> GMP + Diphosphate (R00426, EC 3.6.1.9). Catalysed by nucleoside triphosphate diphosphatase: mazG.
  GTP => Guanosine 3'-diphosphate 5'-triphosphate. ATP + GTP <=> AMP + Guanosine 3'-diphosphate 5'-triphosphate (R00429, EC 2.7.6.5). Catalysed by GTP diphosphokinase / guanosine-3',5'-bis(diphosphate) 3'-diphosphatase: relA (HKBS1_2732).
  Guanosine 3'-diphosphate 5'-triphosphate <=> Guanosine 3',5'-bis(diphosphate). Guanosine 3'-diphosphate 5'-triphosphate + H2O <=> Guanosine 3',5'-bis(diphosphate) + Orthophosphate (R03409, EC 3.6.1.11, 3.6.1.40). Catalysed by exopolyphosphatase / guanosine-5'-triphosphate,3'-diphosphate pyrophosphatase: HKBS1_0517, HKBS1_1080.
  Guanosine 3',5'-bis(diphosphate) <=> GDP. Guanosine 3',5'-bis(diphosphate) + H2O <=> GDP + Diphosphate (R00336, EC 3.1.7.2). Catalysed by GTP diphosphokinase / guanosine-3',5'-bis(diphosphate) 3'-diphosphatase: relA.
  GTP => 3',5'-Cyclic GMP. GTP <=> 3',5'-Cyclic GMP + Diphosphate (R00434, EC 4.6.1.1). Catalysed by adenylate cyclase: HKBS1_1347, cya, HKBS1_3859.
  IDP <=> ITP. ATP + IDP <=> ADP + ITP (R00722, EC 2.7.4.6). Catalysed by nucleoside-diphosphate kinase: ndk.
  ITP => IMP. ITP + H2O <=> IMP + Diphosphate (R00720, EC 3.6.1.66). Catalysed by XTP/dITP diphosphohydrolase: HKBS1_1429; nucleoside triphosphate diphosphatase: mazG.
  alpha-D-Ribose 1-phosphate <=> D-Ribose 5-phosphate (R01057, EC 5.4.2.2). Catalysed by phosphoglucomutase: pgmA (HKBS1_3234).
  XTP => Xanthosine 5'-phosphate. XTP + H2O <=> Xanthosine 5'-phosphate + Diphosphate (R02720, EC 3.6.1.66). Catalysed by XTP/dITP diphosphohydrolase: HKBS1_1429.
  dIDP <=> dITP. ATP + dIDP <=> ADP + dITP (R03530, EC 2.7.4.6). Catalysed by nucleoside-diphosphate kinase: ndk.
  dITP => 2'-Deoxyinosine 5'-phosphate. dITP + H2O <=> 2'-Deoxyinosine 5'-phosphate + Diphosphate (R03531, EC 3.6.1.66). Catalysed by XTP/dITP diphosphohydrolase: HKBS1_1429.
  Sulfate => Adenylyl sulfate. ATP + Sulfate <=> Diphosphate + Adenylyl sulfate (R00529, EC 2.7.7.4). Catalysed by bifunctional enzyme CysN/CysC: cysN (HKBS1_1370); sulfate adenylyltransferase subunit 2: cysD (HKBS1_1369).
  Adenylyl sulfate => 3'-Phosphoadenylyl sulfate. ATP + Adenylyl sulfate <=> ADP + 3'-Phosphoadenylyl sulfate (R00509, EC 2.7.1.25). Catalysed by bifunctional enzyme CysN/CysC: cysN.
  Adenylyl sulfate => P1,P4-Bis(5'-adenosyl)tetraphosphate. Adenylyl sulfate + ATP <=> Sulfate + P1,P4-Bis(5'-adenosyl)tetraphosphate (R01618, EC 2.7.7.53). Catalysed by ATP adenylyltransferase: HKBS1_2763.

Compounds on the reference map, across all species
ATP; ADP; CO2; Ammonia; AMP; GDP; Glycine; DNA; GTP; RNA; Glyoxylate; 3'-Phosphoadenylyl sulfate; Adenosine 3',5'-bisphosphate; Sulfate; L-Glutamine; ITP; Urea; IDP; D-Ribose 5-phosphate; 5-Phospho-alpha-D-ribose 1-diphosphate; IMP; dATP; GMP; Adenine; Carbamoyl phosphate; dADP; Oxalate; Adenosine; Adenylyl sulfate; Guanine; Hypoxanthine; dGTP; HCO3-; Inosine; ADP-ribose; Deoxyguanosine; dAMP; dGDP; dGMP; Urate; Xanthine; Guanosine; Allantoate; Deoxyadenosine; 3',5'-Cyclic AMP; (S)-Ureidoglycolate; alpha-D-Ribose 1-phosphate; Xanthosine 5'-phosphate; XTP; Oxalureate; 3',5'-Cyclic GMP; Guanosine 3',5'-bis(diphosphate); P1,P4-Bis(5'-adenosyl)tetraphosphate; P1,P4-Bis(5'-guanosyl) tetraphosphate; dIDP; dITP; 3'-AMP; Oxamate; Xanthosine; (S)-Ureidoglycine; (R)(-)-Allantoin; (S)-Allantoin; 2',3'-Cyclic AMP; N-Formiminoglycine; 5-Phosphoribosylamine; Aminoimidazole ribotide; Adenosine tetraphosphate; Inosine 5'-tetraphosphate; N6-(1,2-Dicarboxyethyl)-AMP; 5'-Phosphoribosylglycinamide; 5-Amino-4-imidazolecarboxyamide; 5'-Phosphoribosyl-N-formylglycinamide; P1,P4-Bis(5'-xanthosyl) tetraphosphate; Guanosine 3'-diphosphate 5'-triphosphate; 2-(Formamido)-N1-(5'-phosphoribosyl)acetamidine; 1-(5'-Phosphoribosyl)-5-amino-4-imidazolecarboxamide; 1-(5'-Phosphoribosyl)-5-formamido-4-imidazolecarboxamide; 1-(5-Phospho-D-ribosyl)-5-amino-4-imidazolecarboxylate; 1-(5'-Phosphoribosyl)-5-amino-4-(N-succinocarboxamide)-imidazole; 5-Aminoimidazole; Deoxyinosine; Urate-3-ribonucleoside; 5-Ureido-4-imidazole carboxylate; 5-Amino-4-imidazole carboxylate; Acetyl adenylate; Guanosine 3'-phosphate; 2',3'-Cyclic GMP; Imidazolone; 2'-Deoxyinosine 5'-phosphate; P1,P3-Bis(5'-adenosyl) triphosphate; 5'-Benzoylphosphoadenosine; 5'-Butyrylphosphoinosine; 5-Hydroxyisourate; 5-Hydroxy-2-oxo-4-ureido-2,5-dihydro-1H-imidazole-5-carboxylate; 5-Carboxyamino-1-(5-phospho-D-ribosyl)imidazole; N6-Succino-2-amino-2'-deoxyadenylate; dZMP; dZDP; dZTP; 8-Hydroxyadenine; 2,8-Dihydroxyadenine

Modules complete in this genome
  De novo purine biosynthesis, PRPP + glutamine => IMP (M00048)
  Adenine ribonucleotide biosynthesis, IMP => ADP,ATP (M00049)
  Guanine ribonucleotide biosynthesis, IMP => GDP,GTP (M00050)
  Deoxyribonucleotide biosynthesis, ADP/GDP/CDP/UDP => dATP/dGTP/dCTP/dUTP (M00053)
  PRPP biosynthesis, ribose-5P => PRPP (M00005)

Related pathways
  Pentose phosphate pathway; Arginine biosynthesis; Alanine, aspartate and glutamate metabolism; Glycine, serine and threonine metabolism; Histidine metabolism; Glyoxylate and dicarboxylate metabolism; Thiamine metabolism; Riboflavin metabolism; Folate biosynthesis
